AGORA2 Acinetobacter baumannii WC A 92: Cholesterol metabolism
Organism: Acinetobacter baumannii WC A 92
3 reactions and 2 genes.

1. Dimethylallyltranstransferase, EC 2.5.1.1
   Dimethylallyl diphosphate + Isopentenyl diphosphate -> Geranyl diphosphate + Diphosphate  (cytosol)
   Genes: unknown genes and ACINWCA92_RS15565

2. Geranyltranstransferase, EC 2.5.1.10
   Geranyl diphosphate + Isopentenyl diphosphate -> Farnesyl diphosphate + Diphosphate  (cytosol)
   Genes: unknown genes and ACINWCA92_RS15565

3. Farnesyltranstransferase (Trans, Trans, Cis-Geranylgeranyl Diphosphate-Generating), EC 2.5.1.-
   Farnesyl diphosphate + Isopentenyl diphosphate -> Diphosphate + trans,trans,cis-Geranylgeranyl diphosphate  (cytosol)
   Genes: ACINWCA92_RS11015